One subsystem of blankName (saracardoso/Metabolic_Models), a genome-scale metabolic model of Homo sapiens: 40 reactions and 25 genes.

- LacCer pool + UDP-N-acetylglucosamine → H+ + lc3Cer + UDP in the cytosol. MAR00859 (EC 2.4.1.206), encoded by B3GNT5.
- lc3Cer + UDP-galactose → H+ + lc4Cer + UDP in the cytosol. MAR00860 (EC 2.4.1.86), encoded by B3GALT2 or B3GALT1 or B3GALT5.
- GDP-L-fucose + lc4Cer → GDP + H+ + IV2Fuc-Lc4Cer in the cytosol. MAR00864 (EC 2.4.1.69), encoded by FUT1 or FUT2.
- IV2Fuc-Lc4Cer + UDP-N-acetyl-D-galactosamine → H+ + type I A glycolipid + UDP in the cytosol. MAR00867 (EC 2.4.1.40), encoded by ABO.
- GDP-L-fucose + type I A glycolipid → fucacgalfucgalacglcgalgluside heparan sulfate + GDP + H+ in the cytosol. MAR00870 (EC 2.4.1.65), encoded by FUT5 or FUT6 or FUT3.
- IV2Fuc-Lc4Cer + UDP-galactose → H+ + type I B glycolipid + UDP in the cytosol. MAR00868 (EC 2.4.1.37), encoded by ABO.
- G00040 + GDP + H+ ⇌ GDP-L-fucose + type I B glycolipid in the cytosol. MAR00873 (EC 2.4.1.65), encoded by FUT5 or FUT6 or FUT3.
- G00038 + GDP-L-fucose → GDP + H+ + type I B glycolipid in the cytosol. MAR00866 (EC 2.4.1.69), encoded by FUT1 or FUT2. Closed in the default model.
- GDP-L-fucose + sialyl-3-paragloboside → GDP + H+ + IV3NeuAc,III3Fuc-nLc4Cer in the cytosol. MAR00878 (EC 2.4.1.152, 2.4.1.-), encoded by FUT9 or FUT7 or FUT4.
- GDP-L-fucose + paragloboside → GDP + H+ + IV2Fuc-nLc4Cer in the cytosol. MAR00883 (EC 2.4.1.69), encoded by FUT1 or FUT2. Closed in the default model.
- IV2Fuc-nLc4Cer + UDP-N-acetyl-D-galactosamine → H+ + type II A antigen + UDP in the cytosol. MAR00884 (EC 2.4.1.40), encoded by ABO. Closed in the default model.
- type II A antigen + UDP-galactose → G00057 + H+ + UDP in the cytosol. MAR00885 (EC 2.4.1.-), no gene assigned. Closed in the default model.
- G00057 + GDP-L-fucose → GDP + H+ + type III H glycolipid in the cytosol. MAR00886 (EC 2.4.1.69), encoded by FUT1 or FUT2. Closed in the default model.
- type III H glycolipid + UDP-N-acetyl-D-galactosamine → H+ + type III A glycolipid + UDP in the cytosol. MAR00887 (EC 2.4.1.40), encoded by ABO. Closed in the default model.
- GDP-L-fucose + nLc8Cer → G00084 + GDP + H+ in the cytosol. MAR00893 (EC 2.4.1.152, 2.4.1.65, 2.4.1.-), encoded by FUT5 or FUT6 or FUT3 or FUT9 or FUT4.
- G00084 + GDP-L-fucose → G00085 + GDP + H+ in the cytosol. MAR00894 (EC 2.4.1.152, 2.4.1.65, 2.4.1.-), encoded by FUT5 or FUT6 or FUT3 or FUT9 or FUT4.
- G00085 + GDP-L-fucose → G00086 + GDP + H+ in the cytosol. MAR00895 (EC 2.4.1.152, 2.4.1.65, 2.4.1.-), encoded by FUT5 or FUT6 or FUT3 or FUT9 or FUT4.
- GDP-L-fucose + nLc6Cer → GDP + H+ + VI2Fuc-nLc6 in the cytosol. MAR00898 (EC 2.4.1.69), encoded by FUT1 or FUT2.
- GDP-L-fucose + VI2Fuc-nLc6 → G00081 + GDP + H+ in the cytosol. MAR00899 (EC 2.4.1.152, 2.4.1.65, 2.4.1.-), encoded by FUT5 or FUT6 or FUT3 or FUT9 or FUT4.
- G00081 + GDP-L-fucose → G00082 + GDP + H+ in the cytosol. MAR00900 (EC 2.4.1.152, 2.4.1.65, 2.4.1.-), encoded by FUT5 or FUT6 or FUT3 or FUT9 or FUT4.
- UDP-galactose + VI2Fuc-nLc6 → G00083 + H+ + UDP in the cytosol. MAR00901 (EC 2.4.1.37), encoded by ABO. Closed in the default model.
- UDP-N-acetyl-D-galactosamine + VI2Fuc-nLc6 → G00072 + H+ + UDP in the cytosol. MAR00902 (EC 2.4.1.40), encoded by ABO. Closed in the default model.
- G00072 + UDP-galactose → G00073 + H+ + UDP in the cytosol. MAR00903 (EC 2.4.1.-), no gene assigned. Closed in the default model.
- G00073 + GDP-L-fucose → G00074 + GDP + H+ in the cytosol. MAR00904 (EC 2.4.1.69), encoded by FUT1 or FUT2. Closed in the default model.
- G00074 + UDP-N-acetyl-D-galactosamine → H+ + type IIIAb + UDP in the cytosol. MAR00905 (EC 2.4.1.40), encoded by ABO. Closed in the default model.
- GDP-L-fucose + iso-nLc8Cer → GDP + H+ + monofucosyllactoisooctaosylceramide in the cytosol. MAR00908 (EC 2.4.1.69), encoded by FUT1 or FUT2. Closed in the default model.
- GDP-L-fucose + monofucosyllactoisooctaosylceramide → G00079 + GDP + H+ in the cytosol. MAR00909 (EC 2.4.1.69), encoded by FUT1 or FUT2. Closed in the default model.
- GDP-L-fucose + nLc6Cer → GDP + H+ + III3Fuc-nLc6Cer in the cytosol. MAR00911 (EC 2.4.1.152, 2.4.1.65, 2.4.1.-), encoded by FUT5 or FUT6 or FUT3 or FUT9 or FUT4.
- lc4Cer + UDP-galactose → G00038 + H+ + UDP in the cytosol. MAR00865 (EC 2.4.1.87), encoded by GBGT1. Closed in the default model.
- lc3Cer + UDP-galactose → H+ + paragloboside + UDP in the cytosol. MAR00875 (EC 2.4.1.-), encoded by B4GALT1 or B4GALT2 or B4GALT4 or B4GALT3.
- CMP-N-acetylneuraminate + paragloboside → CMP + H+ + sialyl-3-paragloboside in the cytosol. MAR00876 (EC 2.4.99.10), encoded by ST3GAL6.
- CMP-N-acetylneuraminate + sialyl-3-paragloboside → 3,8-LD1 + CMP + H+ in the cytosol. MAR00877 (EC 2.4.99.8), encoded by ST8SIA1.
- paragloboside + UDP-N-acetylglucosamine → H+ + nLc5Cer + UDP in the cytosol. MAR00889 (EC 2.4.1.149, 2.4.1.-), encoded by B3GNT2 or B4GAT1 or B3GNT4 or B3GNT3.
- nLc5Cer + UDP-galactose → H+ + nLc6Cer + UDP in the cytosol. MAR00890 (EC 2.4.1.-), encoded by B4GALT1 or B4GALT2 or B4GALT4 or B4GALT3.
- nLc6Cer + UDP-N-acetylglucosamine → H+ + nLc7Cer + UDP in the cytosol. MAR00891 (EC 2.4.1.149, 2.4.1.-), encoded by B3GNT2 or B4GAT1 or B3GNT4 or B3GNT3.
- nLc7Cer + UDP-galactose → H+ + nLc8Cer + UDP in the cytosol. MAR00892 (EC 2.4.1.-), encoded by B3GNT3.
- nLc6Cer + UDP-N-acetylglucosamine → G00077 + H+ + UDP in the cytosol. MAR00906 (EC 2.4.1.150), encoded by GCNT2. Closed in the default model.
- G00077 + UDP-galactose → H+ + iso-nLc8Cer + UDP in the cytosol. MAR00907 (EC 2.4.1.-), no gene assigned. Closed in the default model.
- CMP-N-acetylneuraminate + nLc6Cer → CMP + H+ + VI3NeuAc-nLc6Cer in the cytosol. MAR00910 (EC 2.4.99.10), encoded by ST3GAL6. Closed in the default model.
- sphingosine + UDP-galactose ⇌ H+ + psychosine + UDP in the cytosol. MAR00912 (EC 2.4.1.23), no gene assigned.

Genes: B3GNT5, B3GALT2, B3GALT1, B3GALT5, FUT1, FUT2, GBGT1, ABO, FUT5, FUT6, FUT3, B4GALT1, B4GALT2, B4GALT4, B4GALT3, ST3GAL6, ST8SIA1, FUT9, FUT7, FUT4, B3GNT2, B4GAT1, B3GNT4, B3GNT3, GCNT2

Subsystem: Glycosphingolipid biosynthesis-lacto and neolacto series